Nucleotide metabolism - Sphingobacterium sp. ML3W
KEGG pathway sht01232
Organism: Sphingobacterium sp. ML3W (Prokaryotes > Bacteria > Bacteroidota > Sphingobacterium)
Projected from a reference pathway through KEGG orthologs, so not all of it need apply to this organism.
Class: Pathway map

## Deoxyribonucleotide biosynthesis, ADP/GDP/CDP/UDP => dATP/dGTP/dCTP/dUTP (module M00053, complete in this genome)
Step 1: ADP => dADP. dADP + Thioredoxin disulfide + H2O <=> Thioredoxin + ADP (R02017, EC 1.17.4.1). Catalysed by ribonucleoside-diphosphate reductase alpha chain: KO02_20385, KO02_22365; ribonucleoside-diphosphate reductase beta chain: KO02_20390, KO02_22375.
Step 2: dADP <=> dATP. ATP + dADP <=> ADP + dATP (R01137, EC 2.7.4.6). Catalysed by nucleoside-diphosphate kinase: KO02_01885.
Step 3: New starting compound: GDP => dGDP. dGDP + Thioredoxin disulfide + H2O <=> GDP + Thioredoxin (R02019, EC 1.17.4.1). Catalysed by ribonucleoside-diphosphate reductase alpha chain: KO02_20385, KO02_22365; ribonucleoside-diphosphate reductase beta chain: KO02_20390, KO02_22375.
Step 4: dGDP <=> dGTP. ATP + dGDP <=> ADP + dGTP (R01857, EC 2.7.4.6). Catalysed by nucleoside-diphosphate kinase: KO02_01885.
Step 5: New starting compound: CDP => dCDP. dCDP + Thioredoxin disulfide + H2O <=> Thioredoxin + CDP (R02024, EC 1.17.4.1). Catalysed by ribonucleoside-diphosphate reductase alpha chain: KO02_20385, KO02_22365; ribonucleoside-diphosphate reductase beta chain: KO02_20390, KO02_22375.
Step 6: dCDP <=> dCTP. ATP + dCDP <=> ADP + dCTP (R02326, EC 2.7.4.6). Catalysed by nucleoside-diphosphate kinase: KO02_01885.
Step 7: New starting compound: UDP <=> dUDP. dUDP + Thioredoxin disulfide + H2O <=> Thioredoxin + UDP (R02018, EC 1.17.4.1). Catalysed by ribonucleoside-diphosphate reductase alpha chain: KO02_20385, KO02_22365; ribonucleoside-diphosphate reductase beta chain: KO02_20390, KO02_22375.
Step 8: dUDP <=> dUTP. ATP + dUDP <=> ADP + dUTP (R02331, EC 2.7.4.6). Catalysed by nucleoside-diphosphate kinase: KO02_01885.

## Guanine ribonucleotide biosynthesis, IMP => GDP,GTP (module M00050, complete in this genome)
Step 1: IMP => Xanthosine 5'-phosphate. IMP + NAD+ + H2O <=> Xanthosine 5'-phosphate + NADH + H+ (R01130, EC 1.1.1.205). Catalysed by IMP dehydrogenase: KO02_14795.
Step 2: Xanthosine 5'-phosphate => GMP. ATP + Xanthosine 5'-phosphate + Ammonia <=> AMP + Diphosphate + GMP (R01230, EC 6.3.5.2). Catalysed by GMP synthase (glutamine-hydrolysing): guaA (KO02_07880). Alternatively: ATP + Xanthosine 5'-phosphate + L-Glutamine + H2O <=> AMP + Diphosphate + GMP + L-Glutamate (R01231, EC 6.3.5.2). Catalysed by GMP synthase (glutamine-hydrolysing): guaA.
Step 3: GMP <=> GDP. ATP + GMP <=> ADP + GDP (R00332, EC 2.7.4.8). Catalysed by guanylate kinase: KO02_00945.
Step 4: GDP <=> GTP. ATP + GDP <=> ADP + GTP (R00330, EC 2.7.4.6). Catalysed by nucleoside-diphosphate kinase: KO02_01885.

## Pyrimidine ribonucleotide biosynthesis, UMP => UDP/UTP,CDP/CTP (module M00052, complete in this genome)
Step 1: UMP <=> UDP. ATP + UMP <=> ADP + UDP (R00158, EC 2.7.4.22). Catalysed by uridylate kinase: pyrH (KO02_03905).
Step 2: UDP <=> UTP. ATP + UDP <=> ADP + UTP (R00156, EC 2.7.4.6). Catalysed by nucleoside-diphosphate kinase: KO02_01885.
Step 3: UTP => CTP. ATP + UTP + Ammonia <=> ADP + Orthophosphate + CTP (R00571, EC 6.3.4.2). Catalysed by CTP synthase: KO02_18305. Alternatively: ATP + UTP + L-Glutamine + H2O <=> ADP + Orthophosphate + CTP + L-Glutamate (R00573, EC 6.3.4.2). Catalysed by CTP synthase: KO02_18305.
Step 4: CTP <=> CDP. ATP + CDP <=> ADP + CTP (R00570, EC 2.7.4.6). Catalysed by nucleoside-diphosphate kinase: KO02_01885.

## Adenine ribonucleotide biosynthesis, IMP => ADP,ATP (module M00049, complete in this genome)
Step 1: IMP => N6-(1,2-Dicarboxyethyl)-AMP. GTP + IMP + L-Aspartate <=> GDP + Orthophosphate + N6-(1,2-Dicarboxyethyl)-AMP (R01135, EC 6.3.4.4). Catalysed by adenylosuccinate synthase: KO02_12040.
Step 2: N6-(1,2-Dicarboxyethyl)-AMP => AMP. N6-(1,2-Dicarboxyethyl)-AMP <=> Fumarate + AMP (R01083, EC 4.3.2.2). Catalysed by adenylosuccinate lyase: KO02_18720.
Step 3: AMP <=> ADP. ATP + AMP <=> 2 ADP (R00127, EC 2.7.4.3). Catalysed by adenylate kinase: KO02_07635.
Step 4: ADP <=> ATP. ATP + NDP <=> ADP + Nucleoside triphosphate (R00331, EC 2.7.4.6). Catalysed by nucleoside-diphosphate kinase: KO02_01885.

## Pyrimidine deoxyribonucleotide biosynthesis, UDP => dTTP (module M00938, partly present)
Step 1: UDP <=> dUDP. Reaction R02018 (KO02_20385, KO02_22365, KO02_20390, KO02_22375), as in step 7 of module M00053.
Step 2: dUDP <=> dUTP. Reaction R02331 (KO02_01885), as in step 8 of module M00053.
Step 3: dUTP => dUMP. Reaction R02100. No gene is listed for this step.
Step 4: dUMP => dTMP. dUMP + 5,10-Methylenetetrahydrofolate <=> Dihydrofolate + dTMP (R02101, EC 2.1.1.45). Catalysed by thymidylate synthase: KO02_04685, KO02_16490.
Step 5: dTMP => dTDP. Reaction R02094. No gene is listed for this step.
Step 6: dTDP <=> dTTP. ATP + dTDP <=> ADP + dTTP (R02093, EC 2.7.4.6). Catalysed by nucleoside-diphosphate kinase: KO02_01885.

## Guanine ribonucleotide degradation, GMP => Urate (module M00959, partly present)
Step 1: GMP => Guanosine. GMP + H2O <=> Guanosine + Orthophosphate (R01227, EC 3.1.3.5). Catalysed by 5'-nucleotidase: KO02_14645; 5'/3'-nucleotidase: KO02_00975, KO02_10790.
Step 2: Guanosine <=> Guanine. Guanosine + Orthophosphate <=> Guanine + alpha-D-Ribose 1-phosphate (R02147, EC 2.4.2.1). Catalysed by purine-nucleoside phosphorylase: KO02_20950.
Step 3: Guanine => Xanthine. Reaction R01676. No gene is listed for this step.
Step 4: Xanthine => Urate. Reaction R02103 or R02107. No gene is listed for this step.

## Further reactions
- IMP => Inosine. IMP + H2O <=> Inosine + Orthophosphate (R01126, EC 3.1.3.5). Catalysed by 5'-nucleotidase: KO02_14645; 5'/3'-nucleotidase: KO02_00975, KO02_10790.
- AMP => Adenosine. AMP + H2O <=> Adenosine + Orthophosphate (R00183, EC 3.1.3.5). Catalysed by 5'-nucleotidase: KO02_14645; 5'/3'-nucleotidase: KO02_00975, KO02_10790.
- Inosine <=> Hypoxanthine. Inosine + Orthophosphate <=> Hypoxanthine + alpha-D-Ribose 1-phosphate (R01863, EC 2.4.2.1). Catalysed by purine-nucleoside phosphorylase: KO02_20950.
- AMP => Adenine. AMP + H2O <=> Adenine + D-Ribose 5-phosphate (R00182, EC 3.2.2.4). Catalysed by AMP nucleosidase: KO02_07280.
- Adenine <=> AMP. AMP + Diphosphate <=> Adenine + 5-Phospho-alpha-D-ribose 1-diphosphate (R00190, EC 2.4.2.7). Catalysed by adenine phosphoribosyltransferase: KO02_07435.
- Hypoxanthine => IMP. IMP + Diphosphate <=> Hypoxanthine + 5-Phospho-alpha-D-ribose 1-diphosphate (R01132, EC 2.4.2.8). Catalysed by hypoxanthine phosphoribosyltransferase: KO02_20795.
- dGTP => Deoxyguanosine. dGTP + H2O <=> Deoxyguanosine + Triphosphate (R01856, EC 3.1.5.1). Catalysed by dGTPase: KO02_02825.
- dGMP => Deoxyguanosine. dGMP + H2O <=> Deoxyguanosine + Orthophosphate (R01968, EC 3.1.3.5). Catalysed by 5'-nucleotidase: KO02_14645; 5'/3'-nucleotidase: KO02_00975, KO02_10790.
- Deoxyguanosine <=> Guanine. Deoxyguanosine + Orthophosphate <=> Guanine + 2-Deoxy-D-ribose 1-phosphate (R01969, EC 2.4.2.1). Catalysed by purine-nucleoside phosphorylase: KO02_20950.
- Guanine => GMP. GMP + Diphosphate <=> Guanine + 5-Phospho-alpha-D-ribose 1-diphosphate (R01229, EC 2.4.2.8). Catalysed by hypoxanthine phosphoribosyltransferase: KO02_20795.
- dGMP <=> dGDP. ATP + dGMP <=> ADP + dGDP (R02090, EC 2.7.4.8). Catalysed by guanylate kinase: KO02_00945.
- Uracil => UMP. UMP + Diphosphate <=> Uracil + 5-Phospho-alpha-D-ribose 1-diphosphate (R00966, EC 2.4.2.9). Catalysed by uracil phosphoribosyltransferase: KO02_02980; pyrimidine operon attenuation protein / uracil phosphoribosyltransferase: KO02_18805, KO02_19480.
- UMP => Uridine. UMP + H2O <=> Uridine + Orthophosphate (R00963, EC 3.1.3.5). Catalysed by 5'-nucleotidase: KO02_14645; 5'/3'-nucleotidase: KO02_00975, KO02_10790.
- Uridine => UMP. ATP + Uridine <=> ADP + UMP (R00964, EC 2.7.1.48). Catalysed by uridine kinase: KO02_07510.
- Uridine => UMP. GTP + Uridine <=> GDP + UMP (R00968, EC 2.7.1.48). Catalysed by uridine kinase: KO02_07510.
- CMP => Cytidine. CMP + H2O <=> Cytidine + Orthophosphate (R00511, EC 3.1.3.5). Catalysed by 5'-nucleotidase: KO02_14645; 5'/3'-nucleotidase: KO02_00975, KO02_10790.
- Cytidine => CMP. ATP + Cytidine <=> ADP + CMP (R00513, EC 2.7.1.48). Catalysed by uridine kinase: KO02_07510.
- CMP <=> CDP. ATP + CMP <=> ADP + CDP (R00512, EC 2.7.4.25). Catalysed by CMP/dCMP kinase: KO02_14365.
- Cytidine => CMP. GTP + Cytidine <=> GDP + CMP (R00517, EC 2.7.1.48). Catalysed by uridine kinase: KO02_07510.
- dUMP => Deoxyuridine. dUMP + H2O <=> Deoxyuridine + Orthophosphate (R02102, EC 3.1.3.5). Catalysed by 5'-nucleotidase: KO02_14645; 5'/3'-nucleotidase: KO02_00975, KO02_10790.
- Deoxyuridine => dUMP. ATP + Deoxyuridine <=> ADP + dUMP (R02099, EC 2.7.1.21). Catalysed by thymidine kinase: KO02_05515.
- dCMP => Deoxycytidine. dCMP + H2O <=> Deoxycytidine + Orthophosphate (R01664, EC 3.1.3.5). Catalysed by 5'-nucleotidase: KO02_14645; 5'/3'-nucleotidase: KO02_00975, KO02_10790.
- Deoxycytidine => dCMP. ATP + Deoxycytidine <=> ADP + dCMP (R01666, EC 2.7.1.74). Catalysed by deoxyadenosine/deoxycytidine kinase: KO02_08855.
- dCMP <=> dCDP. ATP + dCMP <=> ADP + dCDP (R01665, EC 2.7.4.25). Catalysed by CMP/dCMP kinase: KO02_14365.
- dCTP => dUTP. dCTP + H2O <=> dUTP + Ammonia (R02325, EC 3.5.4.13). Catalysed by dCTP deaminase: KO02_22440, KO02_22995.
- dTMP => Thymidine. dTMP + H2O <=> Thymidine + Orthophosphate (R01569, EC 3.1.3.5). Catalysed by 5'-nucleotidase: KO02_14645; 5'/3'-nucleotidase: KO02_00975, KO02_10790.
- Thymidine => dTMP. ATP + Thymidine <=> ADP + dTMP (R01567, EC 2.7.1.21). Catalysed by thymidine kinase: KO02_05515.
- dTTP => dTMP. dTTP + H2O <=> dTMP + Diphosphate (R11323, EC 3.6.1.-). Catalysed by nucleoside triphosphate pyrophosphatase: KO02_03715.
- Adenosine <=> Adenine. Adenosine + Orthophosphate <=> Adenine + alpha-D-Ribose 1-phosphate (R01561, EC 2.4.2.1). Catalysed by purine-nucleoside phosphorylase: KO02_20950.
- Xanthine => Xanthosine 5'-phosphate. Xanthosine 5'-phosphate + Diphosphate <=> Xanthine + 5-Phospho-alpha-D-ribose 1-diphosphate (R02142, EC 2.4.2.8). Catalysed by hypoxanthine phosphoribosyltransferase: KO02_20795.
- Xanthosine 5'-phosphate => Xanthosine. Xanthosine 5'-phosphate + H2O <=> Xanthosine + Orthophosphate (R02719, EC 3.1.3.5). Catalysed by 5'-nucleotidase: KO02_14645; 5'/3'-nucleotidase: KO02_00975, KO02_10790.
- Xanthosine <=> Xanthine. Xanthosine + Orthophosphate <=> Xanthine + alpha-D-Ribose 1-phosphate (R02297, EC 2.4.2.1). Catalysed by purine-nucleoside phosphorylase: KO02_20950.
- UTP => UMP. UTP + H2O <=> UMP + Diphosphate (R00662, EC 3.6.1.-). Catalysed by nucleoside triphosphate pyrophosphatase: KO02_03715.
- CTP => CMP. CTP + H2O <=> CMP + Diphosphate (R00515, EC 3.6.1.-). Catalysed by nucleoside triphosphate pyrophosphatase: KO02_03715.
- XTP => Xanthosine 5'-phosphate. XTP + H2O <=> Xanthosine 5'-phosphate + Diphosphate (R02720, EC 3.6.1.66). Catalysed by XTP/dITP diphosphohydrolase: KO02_03585.
- dIDP <=> dITP. ATP + dIDP <=> ADP + dITP (R03530, EC 2.7.4.6). Catalysed by nucleoside-diphosphate kinase: KO02_01885.
- dITP => 2'-Deoxyinosine 5'-phosphate. dITP + H2O <=> 2'-Deoxyinosine 5'-phosphate + Diphosphate (R03531, EC 3.6.1.66). Catalysed by XTP/dITP diphosphohydrolase: KO02_03585.
- 2'-Deoxyinosine 5'-phosphate => Deoxyinosine. 2'-Deoxyinosine 5'-phosphate + H2O <=> Deoxyinosine + Orthophosphate (R12958, EC 3.1.3.5). Catalysed by 5'-nucleotidase: KO02_14645; 5'/3'-nucleotidase: KO02_00975, KO02_10790.
- Deoxyinosine <=> Hypoxanthine. Deoxyinosine + Orthophosphate <=> Hypoxanthine + 2-Deoxy-D-ribose 1-phosphate (R02748, EC 2.4.2.1). Catalysed by purine-nucleoside phosphorylase: KO02_20950.
- IDP <=> ITP. ATP + IDP <=> ADP + ITP (R00722, EC 2.7.4.6). Catalysed by nucleoside-diphosphate kinase: KO02_01885.
- dAMP <=> dADP. ATP + dAMP <=> ADP + dADP (R01547, EC 2.7.4.3). Catalysed by adenylate kinase: KO02_07635.
- dAMP => Deoxyadenosine. dAMP + H2O <=> Deoxyadenosine + Orthophosphate (R02088, EC 3.1.3.5). Catalysed by 5'-nucleotidase: KO02_14645; 5'/3'-nucleotidase: KO02_00975, KO02_10790.
- Deoxyadenosine => dAMP. ATP + Deoxyadenosine <=> ADP + dAMP (R02089, EC 2.7.1.76). Catalysed by deoxyadenosine/deoxycytidine kinase: KO02_08855.
- Deoxyadenosine <=> Adenine. Deoxyadenosine + Orthophosphate <=> Adenine + 2-Deoxy-D-ribose 1-phosphate (R02557, EC 2.4.2.1). Catalysed by purine-nucleoside phosphorylase: KO02_20950.

## Modules complete in this genome
- Adenine ribonucleotide biosynthesis, IMP => ADP,ATP (M00049)
- Guanine ribonucleotide biosynthesis, IMP => GDP,GTP (M00050)
- Pyrimidine ribonucleotide biosynthesis, UMP => UDP/UTP,CDP/CTP (M00052)
- Deoxyribonucleotide biosynthesis, ADP/GDP/CDP/UDP => dATP/dGTP/dCTP/dUTP (M00053)
